Lactobacillus paracasei strain CAUH35 (Tjmoutinho/Lactobacillus), a genome-scale metabolic model of Lacticaseibacillus paracasei: subsystems with one or two reactions
The model file names no subsystems; reactions are grouped by the subsystem or pathway that their identifiers have in BiGG, VMH, KEGG or MetaCyc, so a group may be only a fragment of its pathway.

1. trans-2-Methyl-5-isopropylhexa-2,5-dienal dehydrogenase, EC 1.2.1.-
   H2O + NAD + trans-2-Methyl-5-isopropylhexa-2,5-dienal <=> NADH + 2 H+ + trans-2-Methyl-5-isopropylhexa-2,5-dienoic acid  (cytosol)
   Genes: 1597_._19_._peg_._89
2. cis-2-Methyl-5-isopropylhexa-2,5-dienal dehydrogenase, EC 1.2.1.-
   H2O + NAD + cis-2-Methyl-5-isopropylhexa-2,5-dienal <=> NADH + 2 H+ + cis-2-Methyl-5-isopropylhexa-2,5-dienoic acid  (cytosol)
   Genes: 1597_._19_._peg_._89
Subsystem: Limonene and pinene degradation

1. S-ribosylhomocysteine lyase, EC 4.4.1.21
   S-Ribosylhomocysteine => Homocysteine + 4-5-dihydroxy-2-3-pentanedione  (cytosol)
   Genes: 1597_._19_._peg_._709
Subsystem: S-adenosyl-L-methionine cycle I

1. Guanosine aminohydrolase, EC 3.5.4.15
   H2O + H+ + Guanosine <=> NH3 + Xanthosine  (cytosol)
   Genes: 1597_._19_._peg_._1398
Subsystem: superpathway of purines degradation in plants

1. sn-glycerol 3-phosphate:ubiquinone-8 oxidoreductase, EC 1.1.5.3, 1.1.99.5
   Glycerol-3-phosphate + Ubiquinone-8 => Glycerone-phosphate + Ubiquinol-8  (cytosol)
   Genes: 1597_._19_._peg_._607
2. anaerobic glycerol-3-phosphate dehydrogenase, EC 1.1.5.3, 1.1.99.5
   Glycerol-3-phosphate + 2-Demethylmenaquinone 8 => Glycerone-phosphate + 2-Demethylmenaquinol 8  (cytosol)
   Genes: 1597_._19_._peg_._607
Subsystem: glycerol-3-phosphate to cytochrome bo oxidase electron transfer

1. diphosphate phosphohydrolase, EC 3.6.1.1
   H2O + PPi => 2 Phosphate + H+  (cytosol)
   Genes: 1597_._19_._peg_._1381 or 1597_._19_._peg_._1499
Subsystem: (aminomethyl)phosphonate degradation

1. CTP:ethanolamine-phosphate cytidylyltransferase, EC 2.7.7.14
   CTP + Ciliatine <=> PPi + H+ + CMPciliatine  (cytosol)
   Genes: 1597_._19_._peg_._1665
Subsystem: Phosphonate and phosphinate metabolism

1. galactarate hydro-lyase (5-dehydro-4-deoxy-D-glucarate-forming), EC 4.2.1.42
   D-Mucic acid => H2O + 5-Dehydro-4-deoxy-D-glucarate  (cytosol)
   Genes: 1597_._19_._peg_._1067 or 1597_._19_._peg_._2045
2. rxn07493, EC 2.7.7.-, 2.7.7.69
   Phosphate + H+ + GDP-L-galactose <=> GDP + L-Galactose 1-phosphate  (cytosol)
   Genes: 1597_._19_._peg_._1349
Subsystem: Ascorbate and aldarate metabolism

1. N-(D-1-carboxyethyl)-beta-alanine:NAD+ oxidoreductase (beta-alanine-forming), EC 1.5.1.26
   H2O + NAD + beta-Alanopine <=> NADH + Pyruvate + H+ + beta-Alanine  (cytosol)
   Genes: 1597_._19_._peg_._1353
Subsystem: pyruvate fermentation to opines

1. acetaldehyde:NAD+ oxidoreductase (CoA-acetylating), EC 1.2.1.10
   NAD + CoA + Acetaldehyde <=> NADH + Acetyl-CoA + H+  (cytosol)
   Genes: 1597_._19_._peg_._717
2. L-Phenylalanine:2-oxoglutarate aminotransferase, EC 2.6.1.1, 2.6.1.5, 2.6.1.57
   2-Oxoglutarate + L-Phenylalanine <=> L-Glutamate + Phenylpyruvate  (cytosol)
   Genes: (1597_._19_._peg_._2154 or 1597_._19_._peg_._790) or (1597_._19_._peg_._1396 or 1597_._19_._peg_._1406)
Subsystem: Phenylalanine metabolism

1. Acetyl-CoA:acetyl-CoA C-acetyltransferase, EC 2.3.1.9
   2 Acetyl-CoA <=> CoA + Acetoacetyl-CoA  (cytosol)
   Genes: 1597_._19_._peg_._1768 or 1597_._19_._peg_._1768
2. primary_alcohol:NAD+ oxidoreductase, EC 1.1.1.1, 1.1.1.71
   NAD + 1-Alcohol <=> NADH + H+ + RCHO  (cytosol)
   Genes: 1597_._19_._peg_._2209 or 1597_._19_._peg_._717
Subsystem: Fatty Acid Degradation

1. rxn07312, EC 2.1.1.41
   S-Adenosyl-L-methionine + Cycloartenol <=> S-Adenosyl-homocysteine + H+ + 24-Methylenecycloartanol  (cytosol)
   Genes: 1597_._19_._peg_._1352
2. S-Adenosyl-L-methionine:zymosterol C-methyltransferase, EC 2.1.1.41
   S-Adenosyl-L-methionine + Zymosterol <=> S-Adenosyl-homocysteine + H+ + Fecosterol  (cytosol)
   Genes: 1597_._19_._peg_._1352
Subsystem: Steroid biosynthesis

1. sucrose:sucrose 1'-beta-D-fructosyltransferase, EC 2.4.1.99
   2 Sucrose <=> D-Glucose + 1F-beta-D-Fructosylsucrose  (cytosol)
   Genes: 1597_._19_._peg_._1785 or 1597_._19_._peg_._2722
Subsystem: fructan biosynthesis

1. glycerol transport in/out via diffusion reversible
   Glycerol [cytosol] <=> Glycerol [extracellular]
   Genes: 1597_._19_._peg_._606 or 1597_._19_._peg_._743
Subsystem: glycerol degradation I

1. ATP:3'-dephospho-CoA 5-triphosphoribosyltransferase, EC 2.4.2.52, 2.7.8.25
   ATP + Dephospho-CoA <=> Adenine + 2'-(5''-triphosphoribosyl)-3'-dephospho-CoA  (cytosol)
   Genes: 1597_._19_._peg_._1133
Subsystem: citrate lyase activation

1. rxn03762, EC 2.5.1.66
   L-Arginine + Glyceraldehyde3-phosphate <=> Phosphate + H+ + L-N2-(2-Carboxyethyl)arginine  (cytosol)
   Genes: 1597_._19_._peg_._2613
Subsystem: Clavulanic acid biosynthesis

1. acetyl-CoA:acetoacetyl-CoA C-acetyltransferase (thioester-hydrolysing, carboxymethyl-forming), EC 2.3.3.10, 4.1.3.5
   H2O + Acetyl-CoA + Acetoacetyl-CoA => CoA + H+ + HMG-CoA  (cytosol)
   Genes: 1597_._19_._peg_._1766
Subsystem: Synthesis and degradation of ketone bodies

1. Glutathione: 15-HPETE oxidoreductase, EC 1.11.1.9
   2 GSH + 15(S)-HPETE <=> H2O + Oxidized glutathione + 15(S)-HETE  (cytosol)
   Genes: 1597_._19_._peg_._813
2. Glutathione: 5-HPETE oxidoreductase, EC 1.11.1.9
   2 GSH + 5(S)-HPETE <=> H2O + Oxidized glutathione + 5-HETE  (cytosol)
   Genes: 1597_._19_._peg_._813
Subsystem: Arachidonic acid metabolism

1. rxn07261, EC 2.7.8.1
   CMP + 2 H+ + Plasmenylethanolamine <=> CDPethanolamine + 1-Alkenyl-2-acylglycerol  (cytosol)
   Genes: 1597_._19_._peg_._1241
2. CDPethanolamine:1-alkyl-2-acylglycerol ethanolaminephosphotransferase, EC 2.7.8.1
   CDPethanolamine + 1-Alkyl-2-acylglycerol <=> CMP + 2 H+ + 1-Alkyl-2-acylglycerophosphoethanolamine  (cytosol)
   Genes: 1597_._19_._peg_._1241
Subsystem: Ether lipid metabolism

1. ATP:lipoate adenylyltransferase, EC 2.7.7.63
   ATP + Lipoate <=> PPi + Lipoyl-AMP  (cytosol)
   Genes: 1597_._19_._peg_._1444
Subsystem: Lipoic acid metabolism

1. UDP galactose:undecaprenyl-phosphate galactose phosphotransferase, EC 2.7.8.6
   UDP-galactose + Undecaprenylphosphate <=> UMP + alpha-D-Galactosyl-diphosphoundecaprenol  (cytosol)
   Genes: 1597_._19_._peg_._2004 or 1597_._19_._peg_._2048
Subsystem: succinoglycan biosynthesis

1. selenophosphate:L-seryl-tRNASec selenium transferase, EC 2.9.1.1
   H+ + Selenophosphate + L-Seryl-tRNA(Sec) <=> Phosphate + L-Selenocysteinyl-tRNA(Sec)  (cytosol)
   Genes: 1597_._19_._peg_._1671 or 1597_._19_._peg_._896
Subsystem: Selenocompound metabolism

1. Superoxide:superoxide oxidoreductase, EC 1.15.1.1
   2 H+ + 2 O2- => O2 + H2O2  (cytosol)
   Genes: 1597_._19_._peg_._1891
Subsystem: superoxide radicals degradation

1. rxn03921, EC 1.2.1.-
   H2O + NAD + 1-Hydroxy-2-naphthaldehyde <=> NADH + 2 H+ + 1-Hydroxy-2-naphthoate  (cytosol)
   Genes: 1597_._19_._peg_._89
2. 2-formylbenzoate:NAD+ oxidoreductase, EC 1.2.1.78
   H2O + NAD + o-Formylbenzoic acid <=> NADH + 2 H+ + Phthalate  (cytosol)
   Genes: 1597_._19_._peg_._89
Subsystem: Polycyclic aromatic hydrocarbon degradation

1. 6-Amino-2-oxohexanoate cyclation
   2-Oxo-6-aminocaproate => H2O + H+ + delta1-Piperideine-2-carboxylate  (cytosol)
2. N2-(D-1-carboxylethyl)-L-lysine:NADP+ oxidoreductase (L-lysine-forming), EC 1.5.1.16
   H2O + NADP + Lysopine <=> NADPH + Pyruvate + L-Lysine + H+  (cytosol)
   Genes: 1597_._19_._peg_._1789
Subsystem: Lysine degradation

1. S-Adenosyl-L-methionine:5,7,4'-trihydroxyflavone 4'-O-methyltransferase, EC 2.1.1.75
   S-Adenosyl-L-methionine + Apigenin <=> S-Adenosyl-homocysteine + H+ + Acacetin  (cytosol)
   Genes: 1597_._19_._peg_._2102
Subsystem: Flavone and flavonol biosynthesis

1. Farnesyl diphosphate:Isopentenyl diphosphate farnesyl cistransferase, EC 2.5.1.-
   Isopentenyldiphosphate + Farnesyldiphosphate => PPi + H+ + trans,trans,cis-Geranylgeranyl diphosphate  (cytosol)
   Genes: 1597_._19_._peg_._1557
Subsystem: rubber biosynthesis

1. nitrite:NADP+ oxidoreductase, EC 1.7.1.2, 1.7.1.3
   H2O + NADP + Nitrite <=> NADPH + H+ + Nitrate  (cytosol)
   Genes: 1597_._19_._peg_._830
Subsystem: Nitrogen metabolism

1. dimethylallyl-diphosphate:leachianone-G 2''-dimethylallyltransferase, EC 2.5.1.71
   DMAPP + Leachianone G <=> PPi + H+ + Sophoraflavanone G  (cytosol)
   Genes: 1597_._19_._peg_._1634
Subsystem: sophoraflavanone G biosynthesis

1. Phosphoenolpyruvate:glycerone phosphotransferase, EC 2.7.1.121
   Phosphoenolpyruvate + Glycerone <=> Pyruvate + Glycerone-phosphate  (cytosol)
   Genes: 1597_._19_._peg_._419 or 1597_._19_._peg_._419 or 1597_._19_._peg_._420 or 1597_._19_._peg_._421
Subsystem: glycerol degradation V

1. rxn11040, EC 1.1.1.343, 1.1.1.44
   NAD + 6-Phospho-D-gluconate <=> NADH + CO2 + D-Ribulose5-phosphate  (cytosol)
   Genes: 1597_._19_._peg_._1658 or 1597_._19_._peg_._245
Subsystem: heterolactic fermentation

1. F(1)-ATPase, EC 3.6.3.14, 7.1.2.2
   ADP [cytosol] + Phosphate [cytosol] + 4 H+ [extracellular] <=> H2O [cytosol] + ATP [cytosol] + 3 H+ [cytosol]
   Genes: 1597_._19_._peg_._1138 and 1597_._19_._peg_._1139 and 1597_._19_._peg_._1140 and 1597_._19_._peg_._1141 and 1597_._19_._peg_._1142
Subsystem: ATP biosynthesis

1. alanine racemase, EC 5.1.1.1
   L-Alanine <=> D-Alanine  (cytosol)
   Genes: 1597_._19_._peg_._2602 or 1597_._19_._peg_._242
2. D-AlanineD-Alanine ligase (ADP-forming), EC 6.3.2.4
   ATP + 2 D-Alanine => ADP + Phosphate + H+ + Ala-Ala  (cytosol)
Subsystem: D-Alanine metabolism

1. CTP:3-deoxy-D-manno-octulosonate cytidylyltransferase, EC 2.7.7.38
   CTP + KDO => PPi + H+ + CMP-KDO  (cytosol)
   Genes: 1597_._19_._peg_._1556
Subsystem: Lipopolysaccharide biosynthesis

1. D-lactate dehydrogenase, EC 1.1.-.-, 1.1.2.4, 1.1.5.-
   D-Lactate + Ubiquinone-8 => Pyruvate + Ubiquinol-8  (cytosol)
   Genes: 1597_._19_._peg_._158 or 1597_._19_._peg_._2153 or 1597_._19_._peg_._3026
Subsystem: superpathway of methylglyoxal degradation

1. 2'-hydroxybiphenyl-2-sulfinate sulfohydrolase, EC 3.13.1.3
   H2O + 2'-Hydroxybiphenyl-2-sulfinate <=> Sulfite + 2-Biphenylol  (cytosol)
   Genes: 1597_._19_._peg_._2712 or 1597_._19_._peg_._901
Subsystem: dibenzothiophene desulfurization

1. 3-Ketolactose galactohydrolase, EC 3.2.1.23
   H2O + 3-Ketolactose <=> beta-D-Glucose + 3-Keto-beta-D-galactose  (cytosol)
   Genes: 1597_._19_._peg_._298
Subsystem: lactose degradation II

1. violaxanthin-neoxanthin isomerase (epoxide-opening), EC 5.3.99.9
   Violaxanthin <=> Neoxanthin  (cytosol)
   Genes: 1597_._19_._peg_._2130 or 1597_._19_._peg_._2399
2. violaxanthin-neoxanthin isomerase (epoxide-opening), EC 5.3.99.9
   9'-cis-Neoxanthin <=> 9-cis-Violaxanthin  (cytosol)
   Genes: 1597_._19_._peg_._2130 or 1597_._19_._peg_._2399
Subsystem: Carotenoid biosynthesis

1. (Z)-phenylacetaldehyde-oxime hydro-lyase, EC 4.99.1.7
   (Z)-Phenylacetaldehyde oxime <=> H2O + Benzyl cyanide  (cytosol)
   Genes: 1597_._19_._peg_._2602
Subsystem: Cyanoamino acid metabolism

1. geranylgeranyl-diphosphate:isopentenyl-diphosphate transtransferase, EC 2.5.1.81
   Isopentenyldiphosphate + Geranylgeranyl diphosphate => PPi + H+ + pendp  (cytosol)
   Genes: (1597_._19_._peg_._2163 or 1597_._19_._peg_._2360) or 1597_._19_._peg_._2359
Subsystem: ophiobolin F biosynthesis

1. Trichloroethanol:NAD+ oxidoreductase, EC 1.1.1.1
   NADH + H+ + Chloral hydrate <=> H2O + NAD + Trichloroethanol  (cytosol)
   Genes: 1597_._19_._peg_._2209 or 1597_._19_._peg_._717
Subsystem: Metabolism of xenobiotics by cytochrome P450

1. CMP-N-acetylneuraminate:alpha-N-acetylneuraminyl-2,3-beta-D-galactoside alpha-2,8-N-acetylneuraminyltransferase, EC 2.4.99.8
   CMP-N-acetylneuraminate + GM3 <=> CMP + H+ + GD3  (cytosol)
   Genes: 1597_._19_._peg_._1614
2. D-Galactosyl-N-acetyl-D-galactosaminyl-(N-acetylneuraminyl)-D- galactosyl-D-glucosylceramide galactohydrolase, EC 3.2.1.23
   H2O + GM1 <=> Galactose + GM2  (cytosol)
   Genes: 1597_._19_._peg_._298
Subsystem: Glycosphingolipid biosynthesis - ganglio series

1. acyl-coenzyme A ligase, EC 6.2.1.3
   ATP + CoA + ocdca => PPi + AMP + H+ + strcoa  (cytosol)
   Genes: 1597_._19_._peg_._2512
2. acyl-coenzyme A ligase, EC 6.2.1.3
   ATP + CoA + Myristic acid => PPi + AMP + H+ + Myristoyl-CoA  (cytosol)
   Genes: 1597_._19_._peg_._2512
Subsystem: long-chain fatty acid activation

1. rxn02604, EC 3.2.1.119
   Mandelonitrile + Vicianose <=> H2O + (R)-Vicianin  (cytosol)
   Genes: 1597_._19_._peg_._350
Subsystem: vicianin bioactivation

1. rxn04658, EC 1.2.1.-
   NADPH + H+ + N2-Acetyl-L-aminoadipyl-delta-phosphate => NADP + Phosphate + N2-Acetyl-L-aminoadipate semialdehyde  (cytosol)
   Genes: 1597_._19_._peg_._89
Subsystem: L-lysine biosynthesis V

1. 2-Oxoglutarate dehydrogenase complex, EC 1.2.1.M9, 1.2.4.2, 1.8.1.4
   NAD + CoA + 2-Oxoglutarate <=> NADH + CO2 + Succinyl-CoA  (cytosol)
   Genes: 1597_._19_._peg_._431
Subsystem: superpathway of cytosolic glycolysis (plants), pyruvate dehydrogenase and TCA cycle

1. 5-fluorouridine monophosphate:diphosphate phospho-alpha-D-ribosyl-transferase, EC 2.4.2.10
   PRPP + 5-FU <=> PPi + 5-Fluorouridine monophosphate  (cytosol)
   Genes: 1597_._19_._peg_._1732
2. 5'-deoxy-5-fluorocytidine aminohydrolase, EC 3.5.4.5
   H2O + H+ + 5'-Deoxy-5-fluorocytidine <=> NH3 + Doxifluridine  (cytosol)
   Genes: 1597_._19_._peg_._1617
Subsystem: Drug metabolism - other enzymes

1. methyloxaloacetate carboxy-lyase (2-oxobutanoate-forming), EC 4.1.1.3
   CO2 + 2-Oxobutyrate <=> H+ + Methyloxaloacetate  (cytosol)
   Genes: 1597_._19_._peg_._1465
Subsystem: C5-Branched dibasic acid metabolism

1. 4-Hydroxyphenylpyruvate:oxygen oxidoreductase (decarboxylating), EC 1.2.3.13
   O2 + 2 p-hydroxyphenylpyruvate <=> 2 CO2 + 2 4-Hydroxyphenylacetate  (cytosol)
   Genes: 1597_._19_._peg_._1764 or 1597_._19_._peg_._2138
2. 3,4-Dihydroxyphenylethyleneglycol:NAD+ oxidoreductase, EC 1.1.1.1
   NAD + 3,4-Dihydroxyphenylethyleneglycol <=> NADH + H+ + 3,4-Dihydroxymandelaldehyde  (cytosol)
   Genes: 1597_._19_._peg_._2209 or 1597_._19_._peg_._717
Subsystem: Tyrosine metabolism

1. ATP:Sedoheptulose 7-phosphate 1-phosphotransferase, EC 2.7.1.11
   ATP + Sedoheptulose7-phosphate <=> ADP + H+ + Sedoheptulose 1,7-bisphosphate  (cytosol)
   Genes: 1597_._19_._peg_._1328 or 1597_._19_._peg_._1183
Subsystem: sedoheptulose bisphosphate bypass

1. dTDP-4-amino-4,6-dideoxy-D-glucose ammonia-lyase(dTDP-3-oxo-4,6-dideoxy-D-glucose-forming), EC 4.3.1.-
   dTDP-4-amino-4,6-dideoxy-D-glucose <=> NH3 + dTDP-3-oxo-4,6-dideoxy-D-glucose  (cytosol)
   Genes: 1597_._19_._peg_._327
Subsystem: Polyketide sugar unit biosynthesis

1. D-glucose-6-phosphate:NADP+ 1-oxidoreductase, EC 1.1.1.363, 1.1.1.49
   NADP + D-glucose-6-phosphate <=> NADPH + H+ + 6-phospho-D-glucono-1-5-lactone  (cytosol)
   Genes: 1597_._19_._peg_._719
Subsystem: pentose phosphate pathway (oxidative branch) I

1. S-adenosyl-L-methionine:S-adenosyl-L-methionine 3-amino-3-carboxypropyltransferase, EC 2.5.1.43
   3 S-Adenosyl-L-methionine <=> 4 H+ + 3 5-Methylthioadenosine + Nicotianamine  (cytosol)
   Genes: 1597_._19_._peg_._476
Subsystem: 2'-deoxymugineic acid phytosiderophore biosynthesis

1. D-Arabinonate hydro-lyase, EC 4.2.1.5
   D-Arabinonate <=> H2O + 2-Dehydro-3-deoxy-D-xylonate  (cytosol)
   Genes: 1597_._19_._peg_._416
Subsystem: superpathway of pentose and pentitol degradation

1. 1,4-dihydroxy-2-naphthoate octaprenyltransferase, EC 2.5.1.74
   1-4-Dihydroxy-2-naphthoate + Farnesylfarnesylgeraniol => CO2 + PPi + 2-Demethylmenaquinol 8  (cytosol)
2. S-adenosylmethione:2-demthylmenaquinole methyltransferase (menaquinone 8), EC 2.1.1.163
   S-Adenosyl-L-methionine + 2-Demethylmenaquinol 8 => S-Adenosyl-homocysteine + H+ + Menaquinol 8  (cytosol)
Subsystem: superpathway of chorismate metabolism

1. S-adenosyl-L-methionine:N,N-dimethylglycine N-methyltransferase, EC 2.1.1.-, 2.1.1.157, 2.1.1.161
   S-Adenosyl-homocysteine + H+ + BET => S-Adenosyl-L-methionine + Dimethylglycine  (cytosol)
2. S-adenosyl-L-methionine:sarcosine N-methyltransferase, EC 2.1.1.-, 2.1.1.156, 2.1.1.157
   S-Adenosyl-homocysteine + H+ + Dimethylglycine => S-Adenosyl-L-methionine + Sarcosine  (cytosol)
Subsystem: glycine betaine biosynthesis IV (from glycine)

1. UDP-N-acetyl-D-glucosamine:undecaprenyl-phosphate N-acetyl-D-glucosamine phosphotransferase, EC 2.7.8.33
   UDP-N-acetylglucosamine + Undecaprenylphosphate => UMP + Undecaprenyl diphospho N-acetyl-glucosamine  (cytosol)
Subsystem: enterobacterial common antigen biosynthesis

1. 4-hydroxybenzoate,NADPH:oxygen oxidoreductase (1-hydroxylating, decarboxylating), EC 1.14.13.64
   H2O + NADP + CO2 + Quinol => NADPH + O2 + 2 H+ + 4-Hydroxybenzoate  (cytosol)
Subsystem: Benzoate degradation

1. UDP-N-acetyl-D-mannosamine:N-acetyl-beta-D-glucosaminyldiphosphoundecaprenol beta-1,4-N-acetylmannosaminyltransferase, EC 2.4.1.187
   UDP-N-acetyl-D-mannosamine + Undecaprenyl diphospho N-acetyl-glucosamine => UDP + N-Acetyl-beta-D-mannosaminyl-1,4-N-acetyl-D- glucosaminyldiphosphoundecaprenol  (cytosol)
Subsystem: poly(ribitol phosphate) wall teichoic acid biosynthesis I (B. subtilis)